# Biosynthesis of various plant secondary metabolites - Xanthomonas oryzae pv. oryzicola CFBP7342
KEGG pathway xoz00999
Organism: Xanthomonas oryzae pv. oryzicola CFBP7342 (Prokaryotes > Bacteria > other Gammaproteobacteria > Xanthomonas)
Derived from the reference map by orthology, which does not show that the pathway is active here.
Only part of this genome's gene assignments is listed here.
Class: Metabolism > Biosynthesis of other secondary metabolites

[Reactions]
L-Methionine => S-Adenosyl-L-methionine. Orthophosphate + Diphosphate + S-Adenosyl-L-methionine <=> ATP + L-Methionine + H2O (R00177, EC 2.5.1.6). Catalysed by S-adenosylmethionine synthetase: BE73_19990.
cis-beta-D-Glucosyl-2-hydroxycinnamate => cis-2-Hydroxycinnamate. cis-beta-D-Glucosyl-2-hydroxycinnamate + H2O <=> cis-2-Hydroxycinnamate + D-Glucose (R04998, EC 3.2.1.21). Catalysed by beta-glucosidase: BE73_01150, BE73_06510, BE73_07565, BE73_10345, BE73_21620.
3-Dehydroshikimate => 3,5-Dehydroshikimate. 3-Dehydroshikimate + NADP+ <=> 3,5-Dehydroshikimate + NADPH + H+ (R12885, EC 1.1.1.25). Catalysed by shikimate dehydrogenase: BE73_01760.
